# Cardiolipin Biosynthesis CL(i-14:0/18:0/20:0/25:0) (SMP0320590)

Organism: Mus musculus
Category: Metabolite Pathway / Metabolic

## Reactions among these elements
1. Dihydroxyacetone phosphate + NADH => Glycerol 3-phosphate + NAD; enzyme: Glycerol-3-phosphate dehydrogenase [NAD(+)], cytoplasmic (Gpd1)
2. Isotetradecanoyl-CoA + Glycerol 3-phosphate => Coenzyme A + LysoPA(i-14:0/0:0); enzyme: Glycerol-3-phosphate acyltransferase

## Proteins
Glycerol-3-phosphate dehydrogenase [NAD(+)], cytoplasmic (Gpd1, P13707); Glycerol-3-phosphate dehydrogenase [NAD(+)], cytoplasmic (Gpd1, Q5DTS5); 1-Acyl-sn-glycerol-3-phosphate acyltransferase epsilon (Agpat5, Q9D1E8); 1-acyl-sn-glycerol-3-phosphate acyltransferase epsilon (Agpat5, Q8CGN6); Phosphatidate cytidylyltransferase 2 (Cds2, Q99L43); Phosphatidate cytidylyltransferase 2 (Cds2, Q6NSU1); CDP-diacylglycerol--glycerol-3-phosphate 3-phosphatidyltransferase, mitochondrial (Pgs1, Q8BHF7); CDP-diacylglycerol--glycerol-3-phosphate 3-phosphatidyltransferase, mitochondrial (Pgs1, Q8R4R7); Phosphatidylglycerophosphatase and protein-tyrosine phosphatase 1 (Ptpmt1, Q66GT5); Phosphatidylglycerophosphatase and protein-tyrosine phosphatase 1 (Ptpmt1, Q9D622); Glycerol-3-phosphate acyltransferase; Cardiolipin synthase

## Genes in the diagram
Gpam, Crls1

## Metabolites
CDP-DG(20:0/25:0); Coenzyme A; Cytidine monophosphate; Cytidine triphosphate; Dihydroxyacetone phosphate; Glycerol 3-phosphate; Hydrogen Ion; Isotetradecanoyl-CoA; LysoPA(i-14:0/0:0); NAD; NADH; PG(16:0/16:0); Phosphate; Pyrophosphate; Stearoyl-CoA; Water

## Description
Cardiolipin (CL) is an important component of the inner mitochondrial membrane where it constitutes about 20% of the total lipid composition. It is essential for the optimal function of numerous enzymes that are involved in mitochondrial energy metabolism (Wikipedia). Cardiolipin biosynthesis occurs mainly in the mitochondria, but there also exists an alternative synthesis route for CDP-diacylglycerol that takes place in the endoplasmic reticulum. This second route may supplement this pathway. All membrane-localized enzymes are coloured dark green in the image. First, dihydroxyacetone phosphate (or glycerone phosphate) from glycolysis is used by the cytosolic enzyme glycerol-3-phosphate dehydrogenase [NAD(+)] to synthesize sn-glycerol 3-phosphate. Second, the mitochondrial outer membrane enzyme glycerol-3-phosphate acyltransferase esterifies an acyl-group to the sn-1 position of sn-glycerol 3-phosphate to form 1-acyl-sn-glycerol 3-phosphate (lysophosphatidic acid or LPA). Third, the enzyme 1-acyl-sn-glycerol-3-phosphate acyltransferase converts LPA into phosphatidic acid (PA or 1,2-diacyl-sn-glycerol 3-phosphate) by esterifying an acyl-group to the sn-2 position of the glycerol backbone. PA is then transferred to the inner mitochondrial membrane to continue cardiolipin synthesis. Fourth, magnesium-dependent phosphatidate cytidylyltransferase catalyzes the conversion of PA into CDP-diacylglycerol. Fifth, CDP-diacylglycerol--glycerol-3-phosphate 3-phosphatidyltransferase synthesizes phosphatidylglycerophosphate (PGP). Sixth, phosphatidylglycerophosphatase and protein-tyrosine phosphatase dephosphorylates PGP to form phosphatidylglycerol (PG). Last, cardiolipin synthase catalyzes the synthesis of cardiolipin by transferring a phosphatidyl group from a second CDP-diacylglycerol to PG. It requires a divalent metal cation cofactor.

## References
PMID 3027100, PMID 3755721, PMID 3015943, PMID 1721057, PMID 16682971, PMID 16141072